Pathway: Carbon metabolism - Clavelina lepadiformis (light-bulb sea squirt)
KEGG pathway clep01200
Organism: Clavelina lepadiformis (light-bulb sea squirt) (Eukaryotes > Animals > other Chordates > Tunicates)
The steps and any description are KEGG's general ones. This genome's genes are matched to them by orthology.
Only part of this genome's gene assignments is listed here.
Class: Pathway map

Glycolysis (Embden-Meyerhof pathway), glucose => pyruvate (module M00001, complete in this genome)
Step 1: alpha-D-Glucose => alpha-D-Glucose 6-phosphate. Reaction R01786 or R02189 or R09085.
Step 2: alpha-D-Glucose 6-phosphate <=> D-Fructose 6-phosphate (R13199, EC 5.3.1.9). Catalysed by glucose-6-phosphate isomerase: 143468196.
Step 3: D-Fructose 6-phosphate => D-Fructose 1,6-bisphosphate. ATP + D-Fructose 6-phosphate <=> ADP + D-Fructose 1,6-bisphosphate (R00756, EC 2.7.1.11). Catalysed by 6-phosphofructokinase 1: 143468803.
Step 4: D-Fructose 1,6-bisphosphate <=> Glycerone phosphate + D-Glyceraldehyde 3-phosphate (R01068, EC 4.1.2.13). Catalysed by fructose-bisphosphate aldolase, class I: 143465018.
Step 5: Glycerone phosphate <=> D-Glyceraldehyde 3-phosphate. D-Glyceraldehyde 3-phosphate <=> Glycerone phosphate (R01015, EC 5.3.1.1). Catalysed by triosephosphate isomerase (TIM): 143470403.
Step 6: D-Glyceraldehyde 3-phosphate <=> 3-Phospho-D-glyceroyl phosphate. D-Glyceraldehyde 3-phosphate + Orthophosphate + NAD+ <=> 3-Phospho-D-glyceroyl phosphate + NADH + H+ (R01061, EC 1.2.1.12). Catalysed by glyceraldehyde 3-phosphate dehydrogenase (phosphorylating): 143458567.
Step 7: 3-Phospho-D-glyceroyl phosphate <=> 3-Phospho-D-glycerate. ATP + 3-Phospho-D-glycerate <=> ADP + 3-Phospho-D-glyceroyl phosphate (R01512, EC 2.7.2.3). Catalysed by phosphoglycerate kinase: 143447222.
Step 8: 3-Phospho-D-glycerate <=> 2-Phospho-D-glycerate. 2-Phospho-D-glycerate <=> 3-Phospho-D-glycerate (R01518, EC 5.4.2.11). Catalysed by 2,3-bisphosphoglycerate-dependent phosphoglycerate mutase: 143469617.
Step 9: 2-Phospho-D-glycerate <=> Phosphoenolpyruvate. 2-Phospho-D-glycerate <=> Phosphoenolpyruvate + H2O (R00658, EC 4.2.1.11). Catalysed by enolase 1/2/3: 143450171; enolase 4: 143459956.
Step 10: Phosphoenolpyruvate => Pyruvate. ATP + Pyruvate <=> ADP + Phosphoenolpyruvate (R00200, EC 2.7.1.40). Catalysed by pyruvate kinase: 143451978.

Citrate cycle, second carbon oxidation, 2-oxoglutarate => oxaloacetate (module M00011, complete in this genome)
Step 1: 2-Oxoglutarate + Enzyme N6-(lipoyl)lysine => [Dihydrolipoyllysine-residue succinyltransferase] S-succinyldihydrolipoyllysine. 2-Oxoglutarate + Thiamin diphosphate <=> 3-Carboxy-1-hydroxypropyl-ThPP + CO2 (R00621, EC 1.2.4.2). Catalysed by 2-oxoglutarate dehydrogenase E1 component: 143470960. Then: 3-Carboxy-1-hydroxypropyl-ThPP + Enzyme N6-(lipoyl)lysine <=> [Dihydrolipoyllysine-residue succinyltransferase] S-succinyldihydrolipoyllysine + Thiamin diphosphate (R03316, EC 1.2.4.2). Catalysed by 2-oxoglutarate dehydrogenase E1 component: 143470960. Alternatively: 2-Oxoglutarate + Enzyme N6-(lipoyl)lysine <=> [Dihydrolipoyllysine-residue succinyltransferase] S-succinyldihydrolipoyllysine + CO2 (R01700, EC 1.2.4.2). Catalysed by 2-oxoglutarate dehydrogenase E1 component: 143470960.
Step 2: [Dihydrolipoyllysine-residue succinyltransferase] S-succinyldihydrolipoyllysine => Succinyl-CoA + Enzyme N6-(dihydrolipoyl)lysine. Succinyl-CoA + Enzyme N6-(dihydrolipoyl)lysine <=> CoA + [Dihydrolipoyllysine-residue succinyltransferase] S-succinyldihydrolipoyllysine (R02570, EC 2.3.1.61). Catalysed by 2-oxoglutarate dehydrogenase E2 component (dihydrolipoamide succinyltransferase): 143468411.
Step 3: Enzyme N6-(dihydrolipoyl)lysine => Enzyme N6-(lipoyl)lysine. Enzyme N6-(dihydrolipoyl)lysine + NAD+ <=> Enzyme N6-(lipoyl)lysine + NADH + H+ (R07618, EC 1.8.1.4). Catalysed by dihydrolipoyl dehydrogenase: 143450721.
Step 4: Succinyl-CoA <=> Succinate. GTP + Succinate + CoA <=> GDP + Orthophosphate + Succinyl-CoA (R00432, EC 6.2.1.4). Catalysed by succinyl-CoA synthetase alpha subunit: 143445146. Alternatively: ITP + Succinate + CoA <=> IDP + Orthophosphate + Succinyl-CoA (R00727, EC 6.2.1.4). Catalysed by succinyl-CoA synthetase alpha subunit: 143445146.
Step 5: Succinate <=> Fumarate. Quinone + Succinate <=> Hydroquinone + Fumarate (R02164, EC 1.3.5.1). Catalysed by succinate dehydrogenase (ubiquinone) flavoprotein subunit: 143469350; succinate dehydrogenase (ubiquinone) iron-sulfur subunit: 143464821; succinate dehydrogenase (ubiquinone) cytochrome b560 subunit: 143465130; succinate dehydrogenase (ubiquinone) membrane anchor subunit: 143445505.
Step 6: Fumarate <=> (S)-Malate. (S)-Malate <=> Fumarate + H2O (R01082, EC 4.2.1.2). Catalysed by fumarate hydratase, class II: 143465680.
Step 7: (S)-Malate <=> Oxaloacetate. (S)-Malate + NAD+ <=> Oxaloacetate + NADH + H+ (R00342, EC 1.1.1.37). Catalysed by malate dehydrogenase: 143463363; malate dehydrogenase: 143468862.

Pentose phosphate pathway, oxidative phase, glucose-6P => ribulose-5P (module M00006, complete in this genome)
Step 1: beta-D-Glucose 6-phosphate => D-Glucono-1,5-lactone 6-phosphate. beta-D-Glucose 6-phosphate + NADP+ <=> D-Glucono-1,5-lactone 6-phosphate + NADPH + H+ (R02736, EC 1.1.1.363, 1.1.1.49). Catalysed by glucose-6-phosphate 1-dehydrogenase: 143459186; hexose-6-phosphate dehydrogenase: 143448389. Alternatively: beta-D-Glucose 6-phosphate + NAD+ <=> D-Glucono-1,5-lactone 6-phosphate + NADH + H+ (R10907, EC 1.1.1.363). Catalysed by glucose-6-phosphate 1-dehydrogenase: 143459186.
Step 2: D-Glucono-1,5-lactone 6-phosphate => 6-Phospho-D-gluconate. D-Glucono-1,5-lactone 6-phosphate + H2O <=> 6-Phospho-D-gluconate (R02035, EC 3.1.1.31). Catalysed by 6-phosphogluconolactonase: 143445186; hexose-6-phosphate dehydrogenase: 143448389.
Step 3: 6-Phospho-D-gluconate => D-Ribulose 5-phosphate. 6-Phospho-D-gluconate + NADP+ <=> D-Ribulose 5-phosphate + CO2 + NADPH + H+ (R01528, EC 1.1.1.44). Catalysed by 6-phosphogluconate dehydrogenase: 143449959. Alternatively: 6-Phospho-D-gluconate + NAD+ <=> D-Ribulose 5-phosphate + CO2 + NADH + H+ (R10221, EC 1.1.1.343). Catalysed by 6-phosphogluconate dehydrogenase: 143449959.

Pentose phosphate pathway, non-oxidative phase, fructose-6P => ribose-5P (module M00007, complete in this genome)
Step 1: D-Fructose 6-phosphate + D-Glyceraldehyde 3-phosphate <=> D-Erythrose 4-phosphate + D-Xylulose 5-phosphate (R01067, EC 2.2.1.1). Catalysed by transketolase: 143450286.
Step 2: D-Erythrose 4-phosphate + D-Fructose 6-phosphate <=> Sedoheptulose 7-phosphate + D-Glyceraldehyde 3-phosphate. Sedoheptulose 7-phosphate + D-Glyceraldehyde 3-phosphate <=> D-Erythrose 4-phosphate + D-Fructose 6-phosphate (R08575, EC 2.2.1.2). Catalysed by transaldolase: 143458642.
Step 3: Sedoheptulose 7-phosphate + D-Glyceraldehyde 3-phosphate <=> D-Ribose 5-phosphate + D-Xylulose 5-phosphate (R01641, EC 2.2.1.1). Catalysed by transketolase: 143450286.
Step 4: D-Xylulose 5-phosphate <=> D-Ribulose 5-phosphate. Reaction R01529.
Step 5: D-Ribulose 5-phosphate <=> D-Ribose 5-phosphate. D-Ribose 5-phosphate <=> D-Ribulose 5-phosphate (R01056, EC 5.3.1.6). Catalysed by ribose 5-phosphate isomerase A: 143460487.

Citrate cycle, first carbon oxidation, oxaloacetate => 2-oxoglutarate (module M00010, complete in this genome)
Step 1: Oxaloacetate + Acetyl-CoA <=> Citrate. Citrate + CoA <=> Acetyl-CoA + H2O + Oxaloacetate (R00351, EC 2.3.3.1). Catalysed by citrate synthase: 143464665.
Step 2: Citrate => Isocitrate. Reaction R01325 then R01900 or R01324.
Step 3: Isocitrate => 2-Oxoglutarate. Isocitrate + NADP+ <=> Oxalosuccinate + NADPH + H+ (R01899, EC 1.1.1.42). Catalysed by isocitrate dehydrogenase: 143446570, 143453211. Then: Oxalosuccinate <=> 2-Oxoglutarate + CO2 (R00268, EC 1.1.1.42). Catalysed by isocitrate dehydrogenase: 143446570, 143453211. Alternatively: Isocitrate + NADP+ <=> 2-Oxoglutarate + CO2 + NADPH + H+ (R00267, EC 1.1.1.42). Catalysed by isocitrate dehydrogenase: 143446570, 143453211.

Malonate semialdehyde pathway, propanoyl-CoA => acetyl-CoA (module M00013, partly present)
Step 1: Propanoyl-CoA => Propenoyl-CoA. Electron-transferring flavoprotein + Propanoyl-CoA <=> Reduced electron-transferring flavoprotein + Propenoyl-CoA (R04432, EC 1.3.8.1). Catalysed by butyryl-CoA dehydrogenase: 143465105.
Step 2: Propenoyl-CoA => 3-Hydroxypropionyl-CoA. 3-Hydroxypropionyl-CoA <=> Propenoyl-CoA + H2O (R03045, EC 4.2.1.17). Catalysed by enoyl-CoA hydratase: 143451497.
Step 3: 3-Hydroxypropionyl-CoA => 3-Hydroxypropanoate. 3-Hydroxypropanoate + CoA <=> 3-Hydroxypropionyl-CoA + H2O (R03158, EC 3.1.2.4). Catalysed by 3-hydroxyisobutyryl-CoA hydrolase: 143468397.
Step 4: 3-Hydroxypropanoate => 3-Oxopropanoate. Reaction R01608.
Step 5: 3-Oxopropanoate => Acetyl-CoA. Reaction R00705 or R00706.

Glycine cleavage system (module M00621, partly present)
Step 1: Glycine + Lipoylprotein => [Protein]-S8-aminomethyldihydrolipoyllysine + CO2. Reaction R03425.
Step 2: [Protein]-S8-aminomethyldihydrolipoyllysine + Tetrahydrofolate <=> Dihydrolipoylprotein + 5,10-Methylenetetrahydrofolate + Ammonia (R04125, EC 2.1.2.10). Catalysed by glycine cleavage system T protein (aminomethyltransferase): 143459110.
Step 3: Dihydrolipoylprotein => Lipoylprotein. Dihydrolipoylprotein + NAD+ <=> Lipoylprotein + NADH + H+ (R03815, EC 1.8.1.4). Catalysed by dihydrolipoyl dehydrogenase: 143450721.
Step 4: From the substrate of step 2: Glycine + Tetrahydrofolate => Ammonia + 5,10-Methylenetetrahydrofolate. Glycine + Tetrahydrofolate + NAD+ <=> 5,10-Methylenetetrahydrofolate + Ammonia + CO2 + NADH + H+ (R01221, EC 1.4.1.27). Catalysed by dihydrolipoyl dehydrogenase: 143450721; glycine cleavage system T protein (aminomethyltransferase): 143459110; glycine cleavage system H protein: 143452284.

Serine biosynthesis, glycerate-3P => serine (module M00020, partly present)
Step 1: 3-Phospho-D-glycerate => 3-Phosphonooxypyruvate. Reaction R01513.
Step 2: 3-Phosphonooxypyruvate => O-Phospho-L-serine. O-Phospho-L-serine + 2-Oxoglutarate <=> 3-Phosphonooxypyruvate + L-Glutamate (R04173, EC 2.6.1.52). Catalysed by phosphoserine aminotransferase: 143446712.
Step 3: O-Phospho-L-serine => L-Serine. O-Phospho-L-serine + H2O <=> L-Serine + Orthophosphate (R00582, EC 3.1.3.3). Catalysed by phosphoserine phosphatase: 143468541.

Propanoyl-CoA metabolism, propanoyl-CoA => succinyl-CoA (module M00741, partly present)
Step 1: Propanoyl-CoA => (S)-Methylmalonyl-CoA. ATP + Propanoyl-CoA + HCO3- <=> ADP + Orthophosphate + (S)-Methylmalonyl-CoA (R01859, EC 6.4.1.3). Catalysed by propionyl-CoA carboxylase alpha subunit: 143460573; propionyl-CoA carboxylase beta subunit: 143449296.
Step 2: (S)-Methylmalonyl-CoA => (R)-Methylmalonyl-CoA. Reaction R02765.
Step 3: (R)-Methylmalonyl-CoA <=> Succinyl-CoA (R00833, EC 5.4.99.2). Catalysed by methylmalonyl-CoA mutase: 143465367.

Further reactions
Crotonoyl-CoA <=> (S)-3-Hydroxybutanoyl-CoA. (S)-3-Hydroxybutanoyl-CoA <=> Crotonoyl-CoA + H2O (R03026, EC 4.2.1.17). Catalysed by enoyl-CoA hydratase: 143451497.
D-Erythrose 4-phosphate + Glycerone phosphate => Sedoheptulose 1,7-bisphosphate. Sedoheptulose 1,7-bisphosphate <=> Glycerone phosphate + D-Erythrose 4-phosphate (R01829, EC 4.1.2.13). Catalysed by fructose-bisphosphate aldolase, class I: 143465018.
Pyruvate => Oxaloacetate. ATP + Pyruvate + HCO3- <=> ADP + Orthophosphate + Oxaloacetate (R00344, EC 6.4.1.1). Catalysed by pyruvate carboxylase: 143459976.
2-Phosphoglycolate => Glycolate. 2-Phosphoglycolate + H2O <=> Glycolate + Orthophosphate (R01334, EC 3.1.3.18). Catalysed by phosphoglycolate phosphatase: 143458687.
Hydrogen peroxide => Oxygen. 2 Hydrogen peroxide <=> Oxygen + 2 H2O (R00009, EC 1.11.1.6). Catalysed by catalase: 143461529.
D-Glycerate => 2-Phospho-D-glycerate. D-Glycerate + ATP <=> 2-Phospho-D-glycerate + ADP (R08572, EC 2.7.1.165). Catalysed by glycerate 2-kinase: 143450249.
Oxaloacetate <=> L-Aspartate. L-Aspartate + 2-Oxoglutarate <=> Oxaloacetate + L-Glutamate (R00355, EC 2.6.1.1). Catalysed by aspartate aminotransferase, mitochondrial: 143462543.
Pyruvate <=> L-Alanine. L-Alanine + 2-Oxoglutarate <=> Pyruvate + L-Glutamate (R00258, EC 2.6.1.2). Catalysed by alanine transaminase: 143451393.
Glycerone => Glycerone phosphate. ATP + Glycerone <=> ADP + Glycerone phosphate (R01011, EC 2.7.1.29). Catalysed by triose/dihydroxyacetone kinase / FAD-AMP lyase (cyclizing): 143445946.
O-Acetyl-L-serine + Hydrogen sulfide => L-Cysteine. O-Acetyl-L-serine + Hydrogen sulfide <=> L-Cysteine + Acetate (R00897, EC 2.5.1.47). Catalysed by cysteine synthase: 143462888.
D-Ribose 5-phosphate <=> 5-Phospho-alpha-D-ribose 1-diphosphate. ATP + D-Ribose 5-phosphate <=> AMP + 5-Phospho-alpha-D-ribose 1-diphosphate (R01049, EC 2.7.6.1). Catalysed by ribose-phosphate pyrophosphokinase: 143462318.
2-Oxoglutarate <=> L-Glutamate. L-Glutamate + NADP+ + H2O <=> 2-Oxoglutarate + Ammonia + NADPH + H+ (R00248, EC 1.4.1.3). Catalysed by glutamate dehydrogenase (NAD(P)+): 143462695.
Pyruvate => Acetyl-CoA. Pyruvate + CoA + NAD+ <=> Acetyl-CoA + CO2 + NADH + H+ (R00209, EC 1.2.1.104). Catalysed by pyruvate dehydrogenase E1 component subunit alpha: 143465012; pyruvate dehydrogenase E1 component subunit beta: 143459269; dihydrolipoyl dehydrogenase: 143450721; pyruvate dehydrogenase E2 component (dihydrolipoyllysine-residue acetyltransferase): 143446772.
Butanoyl-CoA => Crotonoyl-CoA. Butanoyl-CoA + FAD <=> FADH2 + Crotonoyl-CoA (R01175, EC 1.3.8.1). Catalysed by butyryl-CoA dehydrogenase: 143465105.
2-Oxoglutarate => Succinyl-CoA. 2-Oxoglutarate + CoA + NAD+ <=> Succinyl-CoA + CO2 + NADH + H+ (R08549, EC 1.2.1.105). Catalysed by 2-oxoglutarate dehydrogenase E1 component: 143470960; dihydrolipoyl dehydrogenase: 143450721; 2-oxoglutarate dehydrogenase E2 component (dihydrolipoamide succinyltransferase): 143468411.
alpha-D-Glucose 6-phosphate <=> beta-D-Fructose 6-phosphate (R02740, EC 5.3.1.9). Catalysed by glucose-6-phosphate isomerase: 143468196.
L-Serine => Ammonia + Pyruvate. L-Serine <=> Pyruvate + Ammonia (R00220, EC 4.3.1.17, 4.3.1.19). Catalysed by threonine dehydratase: 143450641; L-serine/L-threonine ammonia-lyase: 143462418.
Formaldehyde => Formate. S-Formylglutathione + H2O <=> Formate + Glutathione (R00527, EC 3.1.2.12). Catalysed by S-formylglutathione hydrolase: 143456461.
Formaldehyde => Formate. S-(Hydroxymethyl)glutathione + NAD+ <=> S-Formylglutathione + NADH + H+ (R06983, EC 1.1.1.284). Catalysed by S-(hydroxymethyl)glutathione dehydrogenase / alcohol dehydrogenase: 143460207.

Modules complete in this genome
Citrate cycle, first carbon oxidation, oxaloacetate => 2-oxoglutarate (M00010)
Citrate cycle, second carbon oxidation, 2-oxoglutarate => oxaloacetate (M00011)
Glycolysis, core module involving three-carbon compounds (M00002)
PRPP biosynthesis, ribose-5P => PRPP (M00005)
Pentose phosphate pathway, oxidative phase, glucose-6P => ribulose-5P (M00006)
Glycolysis (Embden-Meyerhof pathway), glucose => pyruvate (M00001)
Pentose phosphate pathway, non-oxidative phase, fructose-6P => ribose-5P (M00007)
Pyruvate oxidation, pyruvate => acetyl-CoA (M00307)
